# Cardiolipin Biosynthesis CL(13:0/15:0/i-15:0/i-24:0) (SMP0226097)

Organism: Homo sapiens
Category: Metabolite Pathway / Metabolic

## Summary
Cardiolipin (CL) is an important component of the inner mitochondrial membrane where it constitutes about 20% of the total lipid composition. It is essential for the optimal function of numerous enzymes that are involved in mitochondrial energy metabolism (Wikipedia). Cardiolipin biosynthesis occurs mainly in the mitochondria, but there also exists an alternative synthesis route for CDP-diacylglycerol that takes place in the endoplasmic reticulum. This second route may supplement this pathway. All membrane-localized enzymes are coloured dark green in the image. First, dihydroxyacetone phosphate (or glycerone phosphate) from glycolysis is used by the cytosolic enzyme glycerol-3-phosphate dehydrogenase [NAD(+)] to synthesize sn-glycerol 3-phosphate. Second, the mitochondrial outer membrane enzyme glycerol-3-phosphate acyltransferase esterifies an acyl-group to the sn-1 position of sn-glycerol 3-phosphate to form 1-acyl-sn-glycerol 3-phosphate (lysophosphatidic acid or LPA). Third, the enzyme 1-acyl-sn-glycerol-3-phosphate acyltransferase converts LPA into phosphatidic acid (PA or 1,2-diacyl-sn-glycerol 3-phosphate) by esterifying an acyl-group to the sn-2 position of the glycerol backbone. PA is then transferred to the inner mitochondrial membrane to continue cardiolipin synthesis. Fourth, magnesium-dependent phosphatidate cytidylyltransferase catalyzes the conversion of PA into CDP-diacylglycerol. Fifth, CDP-diacylglycerol--glycerol-3-phosphate 3-phosphatidyltransferase synthesizes phosphatidylglycerophosphate (PGP). Sixth, phosphatidylglycerophosphatase and protein-tyrosine phosphatase dephosphorylates PGP to form phosphatidylglycerol (PG). Last, cardiolipin synthase catalyzes the synthesis of cardiolipin by transferring a phosphatidyl group from a second CDP-diacylglycerol to PG. It requires a divalent metal cation cofactor.

## Reactions among these elements
1. Dihydroxyacetone phosphate + NADH => Glycerol 3-phosphate + NAD; catalysed by Glycerol-3-phosphate dehydrogenase [NAD(+)], cytoplasmic (GPD1)

## Proteins
Glycerol-3-phosphate dehydrogenase [NAD(+)], cytoplasmic (GPD1, P21695); 1-Acyl-sn-glycerol-3-phosphate acyltransferase epsilon (AGPAT5, Q9NUQ2); Phosphatidate cytidylyltransferase 2 (CDS2, O95674); CDP-diacylglycerol--glycerol-3-phosphate 3-phosphatidyltransferase, mitochondrial (PGS1, Q32NB8); Phosphatidylglycerophosphatase and protein-tyrosine phosphatase 1 (PTPMT1, Q8WUK0); Cardiolipin synthase (CRLS1, Q9UJA2); Glycerol-3-phosphate acyltransferase

## Genes in the diagram
GPAM

## Metabolites
CDP-DG(i-15:0/i-24:0); Coenzyme A; Cytidine monophosphate; Cytidine triphosphate; Dihydroxyacetone phosphate; Glycerol 3-phosphate; Hydrogen Ion; NAD; NADH; Pentadecanoyl-CoA; PG(16:0/16:0); Phosphate; Pyrophosphate; Tridecanoyl-CoA; Water

## References
PMID 16678169, PMID 21173190, PMID 22409430, PMID 16460752, PMID 24549054, PMID 7772607, PMID 14702039, PMID 17974005